EMBL GEMs Agrobacterium fabrum str C58: Glutamate metabolism
Organism: Agrobacterium fabrum str C58
4 reactions and 9 genes.
The model file names no subsystems; reactions are grouped by the subsystem or pathway that their identifiers have in BiGG, VMH, KEGG or MetaCyc, so a group may be only a fragment of its pathway.

- ATP + L-Glutamate + Ammonium => ADP + L-Glutamine + H+ + Phosphate in the cytosol. Glutamine synthetase (EC 6.3.1.2), encoded by NP_353227.1 or NP_354754.1 or NP_355367.2 or NP_356424.1.
- L-Glutamine + H2O => L-Glutamate + Ammonium in the cytosol. Glutaminase (EC 6.3.5.5), encoded by NP_354663.2 or NP_354841.1.
- L-Glutamate + H2O + Nicotinamide adenine dinucleotide => 2-Oxoglutarate + H+ + Nicotinamide adenine dinucleotide - reduced + Ammonium in the cytosol. Glutamate dehydrogenase  NAD (EC 1.4.1.4), encoded by NP_355696.1.
- 2-Oxoglutarate + L-Glutamine + H+ + Nicotinamide adenine dinucleotide phosphate - reduced => 2 L-Glutamate + Nicotinamide adenine dinucleotide phosphate in the cytosol. Glutamate synthase (NADPH) (EC 1.4.1.13), encoded by NP_356839.2 and NP_356840.1.